Terpenoid backbone biosynthesis in an organism or community that the file does not name
Subsystem of SRR9206479.asm1 (Gibbons-Lab/2021_microbiome_course_data), a genome-scale metabolic model of an organism or community that the file does not name. It holds 4 reactions and 3 genes.
The model file names no subsystems; reactions are grouped by the subsystem or pathway that their identifiers have in BiGG, VMH, KEGG or MetaCyc, so a group may be only a fragment of its pathway.

- Geranylgeranyl diphosphate + Isopentenyl diphosphate => All trans Pentaprenyl diphosphate + Diphosphate in the cytosol. Geranylgeranyltranstransferase (EC 2.5.1.81), encoded by k141_37_9 or k141_45_117. Rhea 25694, 25695; KEGG R07475; MetaNetX MNXR100137.
- Isopentenyl diphosphate + All trans Pentaprenyl diphosphate => All trans Hexaprenyl diphosphate + Diphosphate in the cytosol. Trans pentaprenyltranstransferase (EC 2.5.1.-), encoded by k141_37_9. Rhea 22632, 22633; KEGG R05613; MetaNetX MNXR103150.
- 2-C-methyl-D-erythritol 2,4-cyclodiphosphate + Reduced ferredoxin + H+ <=> Oxidized ferredoxin + 1-hydroxy-2-methyl-2-(E)-butenyl 4-diphosphate + H2O in the cytosol. MECDPDH4E, encoded by k141_45_126.
- 2-C-methyl-D-erythritol 2,4-cyclodiphosphate + NADPH => 1-hydroxy-2-methyl-2-(E)-butenyl 4-diphosphate + H2O + NADP+ in the cytosol. 2C-methyl-D-erythritol 2,4 cyclodiphosphate dehydratase, encoded by k141_45_126. MetaNetX MNXR101451.

Genes: k141_37_9, k141_45_117, k141_45_126